Thiamine metabolism in Citrobacter rodentium (strain ICC168)
Subsystem of Path2Models BMID000000140746, a genome-scale metabolic model of Citrobacter rodentium (strain ICC168). It holds 14 reactions and 16 genes.
The model assigns no subsystems; reactions are grouped by the KEGG pathway of their KEGG reaction, so a group may be only a fragment of its pathway. Arrows are two-way because the pipeline did not curate directions.

1. L-cysteine:[ThiI] sulfurtransferase, EC 2.8.1.7
   L-cysteine zwitterion + [Enzyme]-cysteine ⇌ L-alanine zwitterion + [Enzyme]-S-sulfanylcysteine  (intracellular)
   Genes: ROD_13701 or ROD_24741
   KEGG R07460

2. R07461
   [Enzyme]-S-sulfanylcysteine + C15813 ⇌ C15814  (intracellular)
   Genes: ROD_04721
   KEGG R07461

3. ATP:4-methyl-5-(2-hydroxyethyl)-thiazole 2-phosphotransferase, EC 2.7.1.50
   H(+) + ADP + 4-methyl-5-(2-phosphonatooxyethyl)thiazole(2-) ⇌ ATP + 5-(2-hydroxyethyl)-4-methylthiazole  (intracellular)
   Genes: ROD_22281 or MetaCyc_GJIG_2254_MONOMER
   KEGG R04448

4. ATP:4-amino-2-methyl-5-phosphomethylpyrimidine phosphotransferase, EC 2.7.4.7
   2-Methyl-4-amino-5-hydroxymethylpyrimidine diphosphate + ADP ⇌ ATP + 4-amino-2-methyl-5-phosphonatomethylpyrimidine(2-)  (intracellular)
   Genes: ROD_22271 or MetaCyc_GJIG_2253_MONOMER
   KEGG R04509

5. ATP:4-amino-5-hydroxymethyl-2-methylpyrimidine 5-phosphotransferase, EC 2.7.1.49
   H(+) + ADP + 4-amino-2-methyl-5-phosphonatomethylpyrimidine(2-) ⇌ ATP + 4-amino-5-hydroxymethyl-2-methylpyrimidine  (intracellular)
   Genes: ROD_22271 or MetaCyc_GJIG_2253_MONOMER
   KEGG R03471

6. R03472
   4-amino-5-hydroxymethyl-2-methylpyrimidine ⇌ 5-amino-1-(5-phosphonato-D-ribosyl)imidazol-3-ium  (intracellular)
   Genes: ROD_37581
   KEGG R03472

7. 2-methyl-4-amino-5-hydroxymethylpyrimidine-diphosphate:4-methyl-5-(2-phosphoethyl)-thiazole 2-methyl-4-aminopyridine-5-methenyltransferase, EC 2.5.1.3
   H(+) + 2-Methyl-4-amino-5-hydroxymethylpyrimidine diphosphate + 4-methyl-5-(2-phosphonatooxyethyl)thiazole(2-) ⇌ diphosphate(3-) + thiamine(1+) monophosphate(2-)  (intracellular)
   Genes: ROD_37591 or MetaCyc_GJIG_3783_MONOMER
   KEGG R03223

8. ATP:[ThiS] adenylyltransferase, EC 2.7.7.73
   diphosphate(3-) + C15813 ⇌ C15810 + ATP  (intracellular)
   Genes: ROD_37601
   KEGG R07459

9. ATP:thiamin-phosphate phosphotransferase, EC 2.7.4.16
   ATP + thiamine(1+) monophosphate(2-) ⇌ ADP + Thiamine diphosphate  (intracellular)
   Genes: ROD_04661 or MetaCyc_GJIG_479_MONOMER
   KEGG R00617

10. Thiamin diphosphate phosphohydrolase, EC 3.6.1.15
   H2O + Thiamine diphosphate ⇌ H(+) + thiamine(1+) monophosphate(2-) + phosphate  (intracellular)
   Genes: ROD_04661
   KEGG R00615

11. ATP:thiamine phosphotransferase, EC 2.7.1.89
   H(+) + thiamine(1+) monophosphate(2-) + ADP ⇌ ATP + Thiamine  (intracellular)
   Genes: ROD_11681
   KEGG R02134

12. thiamin monophosphate phosphohydrolase, EC 3.1.3.-
   H2O + thiamine(1+) monophosphate(2-) ⇌ phosphate + Thiamine  (intracellular)
   Genes: ROD_11681
   KEGG R02135

13. 1-Deoxy-D-xylulose-5-phosphate pyruvate-lyase (carboxylating), EC 2.2.1.7
   H(+) + pyruvate + D-glyceraldehyde 3-phosphate ⇌ CO(2) + 1-deoxy-D-xylulose 5-phosphate(2-)  (intracellular)
   Genes: ROD_04691 or MetaCyc_GJIG_482_MONOMER
   KEGG R05636

14. 2-(2-carboxy-4-methylthiazol-5-yl)ethyl phosphate isomerase, EC 5.3.99.10
   2-(2-carboxy-4-methylthiazol-5-yl)ethyl phosphate ⇌ (R,Z)- 2-(2-carboxy-4-methylthiazol-5(2H)-ylidene)ethyl phosphate  (intracellular)
   KEGG R09977